One subsystem of Streptococcus_41 (cgj-tang/MAMBO_MCMC_run), a genome-scale metabolic model of an organism or community that the file does not name: 5 reactions and 3 genes.
The model file names no subsystems; reactions are grouped by the subsystem or pathway that their identifiers have in BiGG, VMH, KEGG or MetaCyc, so a group may be only a fragment of its pathway.

1. Isocitrate:NADP+ oxidoreductase (decarboxylating), EC 1.1.1.42
   NADP + Isocitrate <=> NADPH + H+ + Oxalosuccinate  (cytosol_0)
   Genes: kb|g.882.peg.845

2. Oxalosuccinate:NADP+ oxidoreductase (decarboxylating), EC 1.1.1.42, 4.1.1.-
   H+ + Oxalosuccinate => CO2 + 2-Oxoglutarate  (cytosol_0)
   Genes: kb|g.882.peg.845

3. isocitrate hydro-lyase, EC 4.2.1.3
   Isocitrate <=> H2O + cis-Aconitate  (cytosol_0)
   Genes: unknown gene and (kb|g.882.peg.162)

4. citrate hydro-lyase, EC 4.2.1.3, 4.2.1.4
   Citrate <=> H2O + cis-Aconitate  (cytosol_0)
   Genes: unknown gene and (kb|g.882.peg.162)

5. Citrate oxaloacetate-lyase ((pro-3S)-CH2COO- -> acetyl-CoA), EC 2.3.3.1, 2.3.3.16, 2.3.3.3
   H2O + Acetyl-CoA + Oxaloacetate => CoA + H+ + Citrate  (cytosol_0)
   Genes: kb|g.882.peg.431

Genes: kb|g.882.peg.845, kb|g.882.peg.162, kb|g.882.peg.431

Subsystem: Citrate cycle (TCA cycle)